iFF708 (TelmaAfonso/DeYeast): Porphyrin metabolism
Organism: Saccharomyces cerevisiae S288C
9 reactions and 9 genes.

reaction | equation | compartment | EC | gene rule | PMID
Porphobilinogen synthase | 2 5-aminolevulinate_C5H9NO3 -> porphobilinogen_C10H14N2O4 | cytosol | 4.2.1.24 | HEM2 | -
Porphobilinogen deaminase | 4 porphobilinogen_C10H14N2O4 -> 4 NH3_H3N + hydroxymethylbilane_C40H46N4O17 | cytosol | 2.5.1.61 | HEM3 | -
Uroporphyrinogen-III synthase | hydroxymethylbilane_C40H46N4O17 -> uroporphyrinogen III_C40H44N4O16 | cytosol | 4.2.1.75 | HEM4 | -
Uroporphyrinogen-III C-methyltransferase | S-adenosyl-L-methionine_C15H22N6O5S + uroporphyrinogen III_C40H44N4O16 -> sirohydrochlorin_C42H46N4O16 + S-adenosyl-L-homocysteine_C14H20N6O5S | cytosol | 2.1.1.107 | MET1 | -
Uroporphyrinogen decarboxylase | uroporphyrinogen III_C40H44N4O16 -> coproporphyrinogen_C36H44N4O8 + 4 CO2_CO2 | cytosol | 4.1.1.37 | HEM12 | -
Coproporphyrinogen III oxidase | oxygen + coproporphyrinogen_C36H44N4O8 -> protoporphyrinogen_C34H40N4O4 + 2 CO2_CO2 | cytosol | 1.3.3.3 | HEM13 | -
5-aminolevulinate synthase, mitochondrial | succinyl-CoA_C25H40N7O19P3S + glycine_C2H5NO2 -> coenzyme A_C21H36N7O16P3S + 5-aminolevulinate_C5H9NO3 + CO2_CO2 | mitochondrion | 2.3.1.37 | HEM1 | -
Protoporphyrinogen oxidase | oxygen [cytosol] + protoporphyrinogen_C34H40N4O4 [mitochondrion] -> protoporphyrin_C34H34N4O4 [mitochondrion] | several | 1.3.3.4 | HEM14 | -
Ferrochelatase, mitochondrial | protoporphyrin_C34H34N4O4 -> heme | mitochondrion | 4.99.1.1 | HEM15 | -

Genes: HEM3, HEM4, HEM2, HEM1, MET1, HEM14, HEM15, HEM12, HEM13